A KEGG organism pathway
Organism: Salmonella enterica subsp. enterica serovar Agona 24249 (Prokaryotes > Bacteria > Enterobacteria > Salmonella)
Genes are placed on KEGG's reference pathway by orthology. The organism may not use every step.

[Reaction sequence 1]
(1) L-Aspartate => Iminoaspartate. L-Aspartate + Oxygen <=> Iminoaspartate + Hydrogen peroxide (R00481, EC 1.4.3.16). Catalysed by L-aspartate oxidase: Q786_12810.
(2) Iminoaspartate => Quinolinate. Quinolinate + 2 H2O + Orthophosphate <=> Iminoaspartate + Glycerone phosphate (R04292, EC 2.5.1.72). Catalysed by quinolinate synthase: Q786_03665.
(3) Quinolinate => Nicotinate D-ribonucleotide. Nicotinate D-ribonucleotide + Diphosphate + CO2 <=> Quinolinate + 5-Phospho-alpha-D-ribose 1-diphosphate (R03348, EC 2.4.2.19). Catalysed by nicotinate-nucleotide pyrophosphorylase (carboxylating): Q786_00735.
(4) Nicotinate D-ribonucleotide <=> Deamino-NAD+. ATP + Nicotinate D-ribonucleotide <=> Diphosphate + Deamino-NAD+ (R03005, EC 2.7.7.1, 2.7.7.18). Catalysed by nicotinate-nucleotide adenylyltransferase: Q786_03160; HTH-type transcriptional regulator, transcriptional repressor of NAD biosynthesis genes: Q786_22680.
(5) Deamino-NAD+ => NAD+. ATP + Deamino-NAD+ + Ammonia <=> AMP + Diphosphate + NAD+ (R00189, EC 6.3.1.5). Catalysed by NAD+ synthase: nadE (Q786_08705).

[Further reactions]
  Succinate semialdehyde => Succinate. Succinate semialdehyde + NAD+ + H2O <=> Succinate + NADH + H+ (R00713, EC 1.2.1.16, 1.2.1.24). Catalysed by succinate-semialdehyde dehydrogenase / glutarate-semialdehyde dehydrogenase: gabD (Q786_13405), Q786_22445; succinate-semialdehyde dehydrogenase: Q786_07620.
  Succinate semialdehyde => Succinate. Succinate semialdehyde + NADP+ + H2O <=> Succinate + NADPH + H+ (R00714, EC 1.2.1.16, 1.2.1.79). Catalysed by succinate-semialdehyde dehydrogenase / glutarate-semialdehyde dehydrogenase: gabD, Q786_22445; succinate-semialdehyde dehydrogenase: Q786_07620.
  Nicotinate D-ribonucleotide <=> Nicotinate. Nicotinate D-ribonucleotide + Diphosphate + ADP + Orthophosphate <=> Nicotinate + 5-Phospho-alpha-D-ribose 1-diphosphate + ATP + H2O + H+ (R01724, EC 6.3.4.21). Catalysed by nicotinate phosphoribosyltransferase: Q786_04695.
  Nicotinate D-ribonucleotide => Nicotinate D-ribonucleoside. Nicotinate D-ribonucleotide + H2O <=> Nicotinate D-ribonucleoside + Orthophosphate (R03346, EC 3.1.3.5). Catalysed by 5'-nucleotidase: Q786_03350; 5'/3'-nucleotidase: surE (Q786_14105); 5'-nucleotidase / UDP-sugar diphosphatase: ushA (Q786_02435).
  Nicotinate D-ribonucleoside <=> Nicotinate. Nicotinate D-ribonucleoside + Orthophosphate <=> Nicotinate + alpha-D-Ribose 1-phosphate + H+ (R02295, EC 2.4.2.1). Catalysed by purine-nucleoside phosphorylase: Q786_11965; purine-nucleoside phosphorylase: deoD (Q786_22630).
  Deamino-NAD+ => Nicotinate D-ribonucleotide. Deamino-NAD+ + H2O <=> AMP + Nicotinate D-ribonucleotide (R03004, EC 3.6.1.22, 3.6.1.9). Catalysed by NAD+ diphosphatase: nudC (Q786_20405); nucleoside triphosphate diphosphatase: mazG (Q786_14240).
  Nicotinamide => Nicotinate. Nicotinamide + H2O <=> Nicotinate + Ammonia (R01268, EC 3.5.1.19). Catalysed by nicotinamidase/pyrazinamidase: Q786_08790.
  NAD+ => Nicotinamide D-ribonucleotide. NAD+ + H2O <=> AMP + Nicotinamide D-ribonucleotide (R00103, EC 3.6.1.22, 3.6.1.9). Catalysed by NAD+ diphosphatase: nudC; nucleoside triphosphate diphosphatase: mazG.
  Nicotinamide D-ribonucleotide <=> NAD+. ATP + Nicotinamide D-ribonucleotide <=> Diphosphate + NAD+ (R00137, EC 2.7.7.1, 2.7.7.18). Catalysed by nicotinate-nucleotide adenylyltransferase: Q786_03160; HTH-type transcriptional regulator, transcriptional repressor of NAD biosynthesis genes: Q786_22680.
  NAD+ => NADP+. ATP + NAD+ <=> ADP + NADP+ (R00104, EC 2.7.1.23). Catalysed by NAD+ kinase: ppnK (Q786_13005).
  NAD+ <=> NADP+. NADPH + NAD+ <=> NADP+ + NADH (R00112, EC 1.6.1.1). Catalysed by NAD(P) transhydrogenase: Q786_20225.
  NAD+ => Nicotinamide. NAD+ + Histone N6-acetyl-L-lysine + H2O <=> Nicotinamide + Histone-L-lysine + O-Acetyl-ADP-ribose + H+ (R10633, EC 2.3.1.286). Catalysed by NAD-dependent protein deacetylase/lipoamidase: Q786_09155.
  NAD+ => Nicotinamide. NAD+ + Protein N6-acetyl-L-lysine + H2O <=> Nicotinamide + Protein lysine + O-Acetyl-ADP-ribose + H+ (R10634, EC 2.3.1.286). Catalysed by NAD-dependent protein deacetylase/lipoamidase: Q786_09155.
  NAD+ <=> NADP+. NADPH + NAD+ + H+ <=> NADP+ + NADH + H+ (R13176, EC 7.1.1.1). Catalysed by proton-translocating NAD(P)+ transhydrogenase subunit alpha: pntA (Q786_07855); proton-translocating NAD(P)+ transhydrogenase subunit beta: pntB (Q786_07850).
  Nicotinamide D-ribonucleotide => Nicotinate D-ribonucleotide. Nicotinamide D-ribonucleotide + H2O <=> Nicotinate D-ribonucleotide + Ammonia (R02322, EC 3.5.1.42). Catalysed by nicotinamide-nucleotide amidase: Q786_13605.
  Nicotinamide D-ribonucleotide => Nicotinamide-beta-riboside. Nicotinamide D-ribonucleotide + H2O <=> Nicotinamide-beta-riboside + Orthophosphate (R02323, EC 3.1.3.5). Catalysed by 5'-nucleotidase: Q786_03350; 5'/3'-nucleotidase: surE; 5'-nucleotidase / UDP-sugar diphosphatase: ushA.
  Nicotinamide-beta-riboside <=> Nicotinamide. Nicotinamide-beta-riboside + Orthophosphate <=> Nicotinamide + alpha-D-Ribose 1-phosphate (R02294, EC 2.4.2.1). Catalysed by purine-nucleoside phosphorylase: Q786_11965; purine-nucleoside phosphorylase: deoD.
  Nicotinamide-beta-riboside => Nicotinamide D-ribonucleotide. ATP + Nicotinamide-beta-riboside <=> ADP + Nicotinamide D-ribonucleotide (R02324, EC 2.7.1.22). Catalysed by HTH-type transcriptional regulator, transcriptional repressor of NAD biosynthesis genes: Q786_22680.

This pathway is Nicotinate and nicotinamide metabolism - Salmonella enterica subsp. enterica serovar Agona 24249.
KEGG pathway sens00760
Class: Metabolism > Metabolism of cofactors and vitamins

[Modules complete in this genome]
  NAD biosynthesis, aspartate => quinolinate => NAD (M00115)
